Organism: Prevotella copri
Category: Metabolite Pathway / Metabolic
Propagated by homology from SMP0000854

Summary
Beta-D-glucuronosides, D-glucuronate and D-fructuronate can be used as a source of carbon for E.coli. They are imported into E.coli's periplasmic space by membrane-associated protein (UidC/gusC), and are further imported into cytoplasm by hydrogen symporter. Beta-glucuronides undergoes hydrolysis by beta-D-glucuronidase to form D-glucuronate. D-glucuronate is isomerized by D-glucuronate isomerase to form D-fructuronate. D-fructuronate is further reduced to D-mannonate by D-mannonate oxidoreductase. D-mannonate dehydratase dehydrated to yield 2-dehydro-3-deoxy-D-gluconate. At this point, a common enzyme, 2-keto-3-deoxygluconokinase, phosphorylates 2-dehydro-3-deoxy-D-gluconate to yield 2-dehydro-3-deoxy-D-gluconate-6-phosphate. This product is then process by KHG/KDPG aldolase which in turn produces D-Glyceraldehyde 3-phosphate and Pyruvic Acid which then go into their respective sub pathways: glycolysis and pyruvate dehydrogenase. The pathway can also start from 3 other points: a hydrogen ion symporter (gluconate/fructuronate transporter GntP) of D-fructuronate, a hydrogen ion symporter (Hexuronate transporter) of aldehydo-D-galacturonate that spontaneously turns into D-tagaturonate. This compound can also be obtained by the reaction of aldehydo-L-galactonate with a NAD dependent l-galactonate oxidoreductase resulting in the release of NADH, hydrogen ion. Tagaturonate then undergoes an NADH-dependent reduction to D-altronate through an altronate oxidoreductase. D-altronate undergoes dehydration to yield 2-dehydro-3-deoxy-D-gluconate, the third and last point where the reaction can start from a hydrogen symporter of a 2-dehydro-3-deoy-D-gluconate.

Pathway: Hexuronide and Hexuronate Degradation (SMP0426459)